Cardiolipin Biosynthesis CL(i-15:0/20:0/i-20:0/a-21:0) (SMP0329370)

Organism: Mus musculus
Category: Metabolite Pathway / Metabolic

Description
Cardiolipin (CL) is an important component of the inner mitochondrial membrane where it constitutes about 20% of the total lipid composition. It is essential for the optimal function of numerous enzymes that are involved in mitochondrial energy metabolism (Wikipedia). Cardiolipin biosynthesis occurs mainly in the mitochondria, but there also exists an alternative synthesis route for CDP-diacylglycerol that takes place in the endoplasmic reticulum. This second route may supplement this pathway. All membrane-localized enzymes are coloured dark green in the image. First, dihydroxyacetone phosphate (or glycerone phosphate) from glycolysis is used by the cytosolic enzyme glycerol-3-phosphate dehydrogenase [NAD(+)] to synthesize sn-glycerol 3-phosphate. Second, the mitochondrial outer membrane enzyme glycerol-3-phosphate acyltransferase esterifies an acyl-group to the sn-1 position of sn-glycerol 3-phosphate to form 1-acyl-sn-glycerol 3-phosphate (lysophosphatidic acid or LPA). Third, the enzyme 1-acyl-sn-glycerol-3-phosphate acyltransferase converts LPA into phosphatidic acid (PA or 1,2-diacyl-sn-glycerol 3-phosphate) by esterifying an acyl-group to the sn-2 position of the glycerol backbone. PA is then transferred to the inner mitochondrial membrane to continue cardiolipin synthesis. Fourth, magnesium-dependent phosphatidate cytidylyltransferase catalyzes the conversion of PA into CDP-diacylglycerol. Fifth, CDP-diacylglycerol--glycerol-3-phosphate 3-phosphatidyltransferase synthesizes phosphatidylglycerophosphate (PGP). Sixth, phosphatidylglycerophosphatase and protein-tyrosine phosphatase dephosphorylates PGP to form phosphatidylglycerol (PG). Last, cardiolipin synthase catalyzes the synthesis of cardiolipin by transferring a phosphatidyl group from a second CDP-diacylglycerol to PG. It requires a divalent metal cation cofactor.

References
PMID 3027100, PMID 3755721, PMID 3015943, PMID 1721057, PMID 16682971, PMID 16141072